N-methyl-Δ1-pyrrolinium cation biosynthesis in Nostoc punctiforme
Subsystem of Nostoc-punctiforme (paromita98/RECONSTRUCTION-OF-GENOME-SCALE-METABOLIC-MODEL), a genome-scale metabolic model of Nostoc punctiforme. It holds 5 reactions and 1 gene.

1. Putrescine:oxygen oxidoreductase (deaminating) (rxn00852_c0), EC 1.4.3.22
   H2O + O2 + Putrescine -> H2O2 + NH3 + 4-Aminobutanal  (cytosol)
   Genes: NC_010628_1_6115569_6113656

2. 1H-Imidazole-4-ethanamine:oxygen oxidoreductase (deaminating) (copper-containing) (rxn01550_c0), EC 1.4.3.22
   H2O + O2 + Histamine -> H2O2 + NH3 + Imidazole acetaldehyde  (cytosol)
   Genes: NC_010628_1_6115569_6113656

3. Tryptamine:oxygen oxidoreductase(deaminating)(flavin-containing) (rxn01564_c0), EC 1.4.3.22
   H2O + O2 + Tryptamine -> H2O2 + NH3 + Indoleacetaldehyde  (cytosol)
   Genes: NC_010628_1_6115569_6113656

4. primary-amine oxidase (rxn02250_c0), EC 1.4.3.22
   H2O + O2 + 1,3-Propanediamine -> H2O2 + NH3 + 3-Aminopropanal  (cytosol)
   Genes: NC_010628_1_6115569_6113656

5. rxn03639 (rxn03639_c0), EC 1.4.3.22
   H2O + O2 + N-Methylputrescine -> H2O2 + NH3 + 4-Methylaminobutanal  (cytosol)
   Genes: NC_010628_1_6115569_6113656